# Cardiolipin Biosynthesis CL(13:0/14:0/i-17:0/i-20:0) (SMP0303808)

Organism: Mus musculus
Category: Metabolite Pathway / Metabolic

## Reactions among these elements
1. Dihydroxyacetone phosphate + NADH => Glycerol 3-phosphate + NAD; catalyst: Glycerol-3-phosphate dehydrogenase [NAD(+)], cytoplasmic (Gpd1)

## Proteins
Glycerol-3-phosphate dehydrogenase [NAD(+)], cytoplasmic (Gpd1, P13707); Glycerol-3-phosphate dehydrogenase [NAD(+)], cytoplasmic (Gpd1, Q5DTS5); 1-Acyl-sn-glycerol-3-phosphate acyltransferase epsilon (Agpat5, Q9D1E8); 1-acyl-sn-glycerol-3-phosphate acyltransferase epsilon (Agpat5, Q8CGN6); Phosphatidate cytidylyltransferase 2 (Cds2, Q99L43); Phosphatidate cytidylyltransferase 2 (Cds2, Q6NSU1); CDP-diacylglycerol--glycerol-3-phosphate 3-phosphatidyltransferase, mitochondrial (Pgs1, Q8BHF7); CDP-diacylglycerol--glycerol-3-phosphate 3-phosphatidyltransferase, mitochondrial (Pgs1, Q8R4R7); Phosphatidylglycerophosphatase and protein-tyrosine phosphatase 1 (Ptpmt1, Q66GT5); Phosphatidylglycerophosphatase and protein-tyrosine phosphatase 1 (Ptpmt1, Q9D622); Glycerol-3-phosphate acyltransferase; Cardiolipin synthase

## Genes in the diagram
Gpam, Crls1

## Metabolites
CDP-DG(i-17:0/i-20:0); Coenzyme A; Cytidine monophosphate; Cytidine triphosphate; Dihydroxyacetone phosphate; Glycerol 3-phosphate; Hydrogen Ion; NAD; NADH; PG(16:0/16:0); Phosphate; Pyrophosphate; Tetradecanoyl-CoA ; Tridecanoyl-CoA; Water

## Description
Cardiolipin (CL) is an important component of the inner mitochondrial membrane where it constitutes about 20% of the total lipid composition. It is essential for the optimal function of numerous enzymes that are involved in mitochondrial energy metabolism (Wikipedia). Cardiolipin biosynthesis occurs mainly in the mitochondria, but there also exists an alternative synthesis route for CDP-diacylglycerol that takes place in the endoplasmic reticulum. This second route may supplement this pathway. All membrane-localized enzymes are coloured dark green in the image. First, dihydroxyacetone phosphate (or glycerone phosphate) from glycolysis is used by the cytosolic enzyme glycerol-3-phosphate dehydrogenase [NAD(+)] to synthesize sn-glycerol 3-phosphate. Second, the mitochondrial outer membrane enzyme glycerol-3-phosphate acyltransferase esterifies an acyl-group to the sn-1 position of sn-glycerol 3-phosphate to form 1-acyl-sn-glycerol 3-phosphate (lysophosphatidic acid or LPA). Third, the enzyme 1-acyl-sn-glycerol-3-phosphate acyltransferase converts LPA into phosphatidic acid (PA or 1,2-diacyl-sn-glycerol 3-phosphate) by esterifying an acyl-group to the sn-2 position of the glycerol backbone. PA is then transferred to the inner mitochondrial membrane to continue cardiolipin synthesis. Fourth, magnesium-dependent phosphatidate cytidylyltransferase catalyzes the conversion of PA into CDP-diacylglycerol. Fifth, CDP-diacylglycerol--glycerol-3-phosphate 3-phosphatidyltransferase synthesizes phosphatidylglycerophosphate (PGP). Sixth, phosphatidylglycerophosphatase and protein-tyrosine phosphatase dephosphorylates PGP to form phosphatidylglycerol (PG). Last, cardiolipin synthase catalyzes the synthesis of cardiolipin by transferring a phosphatidyl group from a second CDP-diacylglycerol to PG. It requires a divalent metal cation cofactor.

## References
PMID 3027100, PMID 3755721, PMID 3015943, PMID 1721057, PMID 16682971, PMID 16141072